Lysine degradation in Rhodopseudomonas palustris (strain HaA2)
Subsystem of Path2Models BMID000000140703, a genome-scale metabolic model of Rhodopseudomonas palustris (strain HaA2). It holds 10 reactions and 40 genes.
The model assigns no subsystems; reactions are grouped by the KEGG pathway of their KEGG reaction, so a group may be only a fragment of its pathway. Arrows are two-way because the pipeline did not curate directions.

1. (S)-3-Hydroxybutanoyl-CoA hydro-lyase, EC 4.2.1.-, 4.2.1.116, 4.2.1.17, 4.2.1.55
   H2O + crotonoyl-CoA(4-) <=> (S)-3-hydroxybutanoyl-CoA(4-)  (intracellular)
   Genes: RPB_0701 or RPB_1240 or RPB_2121 or RPB_3557 or RPB_4604 or MetaCyc_GHF1_565_MONOMER or MetaCyc_GHF1_1322_MONOMER or MetaCyc_GHF1_1705_MONOMER or MetaCyc_GHF1_1711_MONOMER or MetaCyc_GHF1_1766_MONOMER or MetaCyc_GHF1_2704_MONOMER or MetaCyc_GHF1_2738_MONOMER or MetaCyc_GHF1_3601_MONOMER or MetaCyc_GHF1_3680_MONOMER or MetaCyc_GHF1_4122_MONOMER or MetaCyc_GHF1_4513_MONOMER

2. (S)-3-Hydroxybutanoyl-CoA:NAD+ oxidoreductase, EC 1.1.1.157, 1.1.1.211, 1.1.1.35
   H(+) + NADH(2-) + acetoacetyl-CoA(4-) <=> (S)-3-hydroxybutanoyl-CoA(4-) + NAD(+)  (intracellular)
   Genes: RPB_1746 or RPB_4604 or RPB_0821

3. 4-Trimethylammoniobutanal:NAD+ 1-oxidoreductase, EC 1.2.1.3, 1.2.1.47
   H2O + NAD(+) + 4-trimethylammoniobutanal <=> 2 H(+) + NADH(2-) + 4-(trimethylammonio)butanoate  (intracellular)
   Genes: RPB_3249

4. Butanoyl-CoA:(acceptor) 2,3-oxidoreductase, EC 1.3.1.44, 1.3.8.1, 1.3.99.2
   H(+) + NADH(2-) + crotonoyl-CoA(4-) <=> butanoyl-CoA + NAD(+)  (intracellular)
   Genes: RPB_0216 or RPB_0559 or RPB_0992 or RPB_1146 or RPB_1238 or RPB_3267 or RPB_4074 or RPB_4606 or RPB_4641

5. Acetyl-CoA:acetyl-CoA C-acetyltransferase, EC 2.3.1.16, 2.3.1.9
   CoA + acetoacetyl-CoA(4-) <=> 2 acetyl-CoA(4-)  (intracellular)
   Genes: RPB_0509 or RPB_1682 or RPB_1748 or RPB_2101 or RPB_2350 or RPB_4151 or RPB_4605

6. D-Lysine:2-oxocarboxylate aminotransferase, EC 2.6.1.21
   a 2-oxocarboxylate + D-lysinium(1+) <=> a D-amino acid + 6-amino-2-oxohexanoic acid zwitterion  (intracellular)
   Genes: RPB_2879

7. 2-Oxoadipate:lipoamde 2-oxidoreductase(decarboxylating and acceptor-succinylating), EC 1.2.4.2
   2 H(+) + 2-oxoadipate(2-) + Enzyme N6-(lipoyl)lysine <=> CO(2) + [Dihydrolipoyllysine-residue succinyltransferase] S-glutaryldihydrolipoyllysine  (intracellular)
   Genes: RPB_0278

8. Glutaryl-CoA:dihydrolipoamide S-succinyltransferase, EC 2.3.1.61
   dihydrolipoylprotein + glutaryl-CoA(5-) <=> CoA + [Dihydrolipoyllysine-residue succinyltransferase] S-glutaryldihydrolipoyllysine  (intracellular)
   Genes: RPB_0277

9. Glutaryl-CoA:(acceptor) 2,3-oxidoreductase (decarboxylating), EC 1.3.8.6, 1.3.99.7
   CO(2) + crotonoyl-CoA(4-) + a reduced electron-transfer flavoprotein <=> Electron-transferring flavoprotein + glutaryl-CoA(5-)  (intracellular)
   Genes: RPB_1162

10. L-Lysine 2,3-aminomutase, EC 5.4.3.2
   L-lysinium(1+) <=> (3S)-3,6-diammoniohexanoate  (intracellular)
   Genes: RPB_2954